PEP-dependent transporter in an organism or community that the file does not name
Subsystem of SRR9275238.asm1 (Gibbons-Lab/2021_microbiome_course_data), a genome-scale metabolic model of an organism or community that the file does not name. It holds 3 reactions and 2 genes.
The model file names no subsystems; reactions are grouped by the subsystem or pathway that their identifiers have in BiGG, VMH, KEGG or MetaCyc, so a group may be only a fragment of its pathway.

1. FUCpts
   L-fuculose [extracellular space] + Phosphoenolpyruvate [cytosol] -> L-Fuculose 1-phosphate [cytosol] + Pyruvate [cytosol]

2. GLCADpts
   Alpha D-glucose [extracellular space] + Phosphoenolpyruvate [cytosol] -> Alpha-D-glucose 6 phosphate [cytosol] + Pyruvate [cytosol]
   Genes: k141_44_45

3. D-sorbitol transport via PEP:Pyr PTS (SBTpts)
   Phosphoenolpyruvate [cytosol] + D-Sorbitol [extracellular space] -> Pyruvate [cytosol] + D-Sorbitol 6-phosphate [cytosol]
   Genes: k141_0_58

Genes: k141_44_45, k141_0_58